Organism: Homo sapiens
Category: Metabolite Pathway / Metabolic

## Steps
1. NADH + Dihydroxyacetone phosphate + Hydrogen Ion => NAD + Glycerol 3-phosphate; catalyst: Glycerol-3-phosphate dehydrogenase [NAD(+)], cytoplasmic (GPD1)
2. Pentadecanoyl-CoA + Glycerol 3-phosphate => Coenzyme A + LPA(15:0/0:0); catalyst: Glycerol-3-phosphate acyltransferase 1, mitochondrial (GPAM)
3. Tetracosanoyl-CoA + LPA(15:0/0:0) => Coenzyme A + PA(15:0/24:0); catalyst: 1-acyl-sn-glycerol-3-phosphate acyltransferase alpha (AGPAT1)
4. Water + PA(15:0/24:0) => DG(15:0/24:0/0:0) + Phosphate; catalyst: Phosphatidate phosphatase LPIN1 (LPIN1)
5. DG(15:0/24:0/0:0) + Myristoleoyl-CoA => Coenzyme A + TG(15:0/24:0/14:1(9Z)); catalyst: Diacylglycerol O-acyltransferase 1 (DGAT1)

## Linked pathways
Glycolysis via Dihydroxyacetone phosphate

## Proteins
Glycerol-3-phosphate acyltransferase 1, mitochondrial (GPAM, Q9HCL2); Glycerol-3-phosphate dehydrogenase [NAD(+)], cytoplasmic (GPD1, P21695); 1-acyl-sn-glycerol-3-phosphate acyltransferase alpha (AGPAT1, Q99943); Diacylglycerol O-acyltransferase 1 (DGAT1, O75907); Phosphatidate phosphatase LPIN1 (LPIN1, Q14693)

## Metabolites
Coenzyme A; DG(15:0/24:0/0:0); Dihydroxyacetone phosphate; Glycerol 3-phosphate; Hydrogen Ion; LPA(15:0/0:0); Myristoleoyl-CoA; NAD; NADH; PA(15:0/24:0); Pentadecanoyl-CoA; Phosphate; TG(15:0/24:0/14:1(9Z)); Tetracosanoyl-CoA; Water

## Summary
A triglyceride (TG, triacylglycerol, TAG, or triacylglyceride) is an ester derived from glycerol and three fatty acids. Triglycerides are the main constituents of body fat in humans and other animals, as well as vegetable fat. They are also present in the blood to enable the bidirectional transference of adipose fat and blood glucose from the liver, and are a major component of human skin oils. (Wikipedia) De novo biosynthesis of triglycerides is also known as the phosphatidic acid pathway, and it is mainly associated with the liver and adipose tissue. All membrane-localized enzymes are coloured dark green in the image. First, dihydroxyacetone phosphate (or glycerone phosphate) from glycolysis is used by the cytosolic enzyme glycerol-3-phosphate dehydrogenase [NAD(+)] to synthesize sn-glycerol 3-phosphate. Second, the mitochondrial outer membrane enzyme glycerol-3-phosphate acyltransferase esterifies an acyl-group to the sn-1 position of sn-glycerol 3-phosphate to form 1-acyl-sn-glycerol 3-phosphate (lysophosphatidic acid or LPA). The next three steps are localized to the endoplasmic reticulum membrane. The enzyme 1-acyl-sn-glycerol-3-phosphate acyltransferase converts LPA into phosphatidic acid (1,2-diacyl-sn-glycerol 3-phosphate) by esterifying an acyl-group to the sn-2 position of the glycerol backbone. Next, magnesium-dependent phosphatidate phosphatase catalyzes the conversion of phosphatidic acid into diacylglycerol. Last, the enzyme diacylglycerol O-acyltransferase synthesizes triacylglycerol from diacylglycerol and a fatty acyl-CoA.

## References
PMID 18238778, PMID 21873652, PMID 16214399, PMID 8944226, PMID 24549054, PMID 7772607, PMID 14702039, PMID 17974005

Pathway: De Novo Triacylglycerol Biosynthesis TG(15:0/24:0/14:1(9Z)) (SMP0017081, PW017956)